Tryptophan metabolism in Clostridium difficile CD196
Subsystem of AGORA2 Clostridium difficile CD196, a genome-scale metabolic model of Clostridium difficile CD196, version 2.01. It holds 9 reactions and 7 genes.

1. Acetyl Coenzyme A C-Acetyltransferase (ACACT1r), EC 2.3.1.9
   2 Acetyl-CoA ⇌ Acetoacetyl-CoA + CoA  (cytosol)
   Genes: 645462.11.peg.2923 or (645462.11.peg.985 or 645462.11.peg.2923 or 645462.11.peg.2672)

2. anthranilate synthase 2 (ANS2), EC 4.1.3.27
   chorismate + Ammonium → anthranilate + H2O + H+ + Pyruvate  (cytosol)
   Genes: 645462.11.peg.1099

3. anthranilate phosphoribosyltransferase (ANPRT), EC 2.4.2.18
   anthranilate + 5-Phospho-alpha-D-ribose 1-diphosphate → Diphosphate + N-(5-Phospho-D-ribosyl)anthranilate  (cytosol)

4. phosphoribosylanthranilate isomerase (PRAI), EC 5.3.1.24
   N-(5-Phospho-D-ribosyl)anthranilate ⇌ 1-(2-Carboxyphenylamino)-1-deoxy-D-ribulose 5-phosphate  (cytosol)

5. indole-3-glycerol-phosphate synthase (IGPS), EC 4.1.1.48
   1-(2-Carboxyphenylamino)-1-deoxy-D-ribulose 5-phosphate + H+ → C-(3-Indolyl)-glycerol 3-phosphate + CO2 + H2O  (cytosol)

6. tryptophan synthase (indoleglycerol phosphate) (TRPS1), EC 4.2.1.20
   C-(3-Indolyl)-glycerol 3-phosphate + L-serine → Glyceraldehyde 3-phosphate + H2O + L-tryptophan  (cytosol)

7. Tryptophan deamination, forming indole-3-propionate (hypothetical reaction) (TRPDA_H)
   H+ + NADH + L-tryptophan → Indole-3-propionate + NAD+ + Ammonium  (cytosol)

8. tryptophan transaminase (TRPTA), EC 2.6.1.27
   2-Oxoglutarate + L-tryptophan ⇌ L-glutamate + Indolepyruvate  (cytosol)
   Genes: 645462.3.peg.1475 or 645462.3.peg.2466

9. Isovaleryl-CoA synthetase (ADP-forming) (IVCOASadp)
   ATP + CoA + Isovalerate, 3-Methylbutanoate ⇌ ADP + Isovaleryl-CoA + phosphate  (cytosol)
   Genes: 645462.3.2161.peg

Genes: 645462.11.peg.2923, 645462.11.peg.985, 645462.11.peg.2672, 645462.11.peg.1099, 645462.3.2161.peg, 645462.3.peg.1475, 645462.3.peg.2466